iLca334_548 (Fxe/biomodels): Trehalose Uptake and Utilization
Organism: an organism or community that the file does not name
3 reactions and 5 genes.

reaction | equation | compartment | EC | gene rule | PMID
trehalose transport via PEP:Pyr PTS | Phosphoenolpyruvate [cytoplasm] + TRHL [extracellular] ⇌ Pyruvate [cytoplasm] + Trehalose 6-phosphate [cytoplasm] | several | - | peg1729 and peg1730 and peg621 | -
Glucose-phosphotransferase (PTS) system | D-Glucose [extracellular] + Phosphoenolpyruvate [cytoplasm] ⇌ Pyruvate [cytoplasm] + D-glucose-6-phosphate [cytoplasm] | several | - | peg2612 | -
alpha,alpha-Trehalose-6-phosphate phosphoglucohydrolase | H2O + Trehalose 6-phosphate ⇌ D-Glucose + D-glucose-6-phosphate | cytoplasm | 3.2.1.122, 3.2.1.93 | peg620 | -